Lactobacillus parabrevis ATCC 53295 (Tjmoutinho/Lactobacillus): Retinol metabolism
Organism: Levilactobacillus parabrevis ATCC 53295
4 reactions and 5 genes.
The model file names no subsystems; reactions are grouped by the subsystem or pathway that their identifiers have in BiGG, VMH, KEGG or MetaCyc, so a group may be only a fragment of its pathway.

reaction | equation | compartment | EC | gene rule | PMID
rxn01701_c: Palmitoyl-CoA:retinol O-acyltransferase | Palmitoyl-CoA + Retinol <=> CoA + Retinol palmitate | cytosol | 2.3.1.76 | 1267003_._4_._peg_._140 | -
rxn06160_c: Acyl-CoA:retinol O-acyltransferase | Retinol + Acyl-CoA <=> CoA + H+ + Retinyl ester | cytosol | 2.3.1.76 | 1267003_._4_._peg_._140 | -
rxn01530_c: Retinol:NAD+ oxidoreductase | NAD + Retinol <=> NADH + H+ + Retinal | cytosol | 1.1.1.1, 1.1.1.105 | 1267003_._4_._peg_._1167 or 1267003_._4_._peg_._1186 or 1267003_._4_._peg_._1467 or 1267003_._4_._peg_._894 | -
rxn11892_c: Palmitoyl-CoA:retinol O-acyltransferase | Palmitoyl-CoA + 11-cis-Retinol <=> CoA + 11-cis-Retinyl palmitate | cytosol | 2.3.1.76 | 1267003_._4_._peg_._140 | -